Phenylalanine metabolism in Bacteroides sp. 3_1_33FAA
Subsystem of AGORA 1.03 Bacteroides sp. 3_1_33FAA, a genome-scale metabolic model of Bacteroides sp. 3_1_33FAA. It holds 11 reactions and 10 genes.

reaction | equation | compartment | EC | gene rule | PMID
DDPA: 3-deoxy-D-arabino-heptulosonate 7-phosphate synthetase | D-Erythrose 4-phosphate + H2O + Phosphoenolpyruvate → 2-Dehydro-3-deoxy-D-arabino-heptonate 7-phosphate + phosphate | cytosol | 2.5.1.54 | 457391.3.peg.1039 | -
DHQS: 3-dehydroquinate synthase | 2-Dehydro-3-deoxy-D-arabino-heptonate 7-phosphate → 3-Dehydroquinate + phosphate | cytosol | 4.2.3.4 | 457391.3.peg.3961 | -
DHQTi: 3-dehydroquinate dehydratase, irreversible | 3-Dehydroquinate → 3-Dehydroshikimate + H2O | cytosol | 4.2.1.10 | 457391.3.peg.2177 | -
SHK3Dr: shikimate dehydrogenase | 3-Dehydroshikimate + H+ + NADPH ⇌ NADP+ + Shikimate | cytosol | 1.1.1.25, 1.1.1.282 | 457391.3.peg.529 | -
SHKK: shikimate kinase | ATP + Shikimate → ADP + H+ + Shikimate 5-phosphate | cytosol | 2.7.1.71 | 457391.3.peg.3247 | -
PSCVT: 3-phosphoshikimate 1-carboxyvinyltransferase | Phosphoenolpyruvate + Shikimate 5-phosphate ⇌ 5-O-(1-Carboxyvinyl)-3-phosphoshikimate + phosphate | cytosol | 2.5.1.19 | 457391.3.peg.3947 | -
CHORS: chorismate synthase | 5-O-(1-Carboxyvinyl)-3-phosphoshikimate → chorismate + phosphate | cytosol | 4.2.3.5 | 457391.3.peg.533 | -
CHORM: chorismate mutase | chorismate → Prephenate | cytosol | 5.4.99.5 | 457391.3.peg.1039 | -
LARGNAT: L-arogenate:2-oxoglutarate aminotransferase | L-Arogenate + Oxaloacetate ⇌ L-aspartate(1-) + Prephenate | cytosol | - | 457391.3.peg.1038 | -
PPNDH: prephenate dehydratase | H+ + Prephenate → CO2 + H2O + keto-phenylpyruvate | cytosol | 4.2.1.51, 4.2.1.91 | 457391.3.peg.1037 | -
PHETA1: Phenylalanine Transaminase | 2-Oxoglutarate + L-phenylalanine ⇌ L-glutamate(1-) + keto-phenylpyruvate | cytosol | 2.6.1.1, 2.6.1.5, 2.6.1.57 | 457391.3.peg.755 | -